Pathway: Metabolic pathways - Ascochyta rabiei (part 9 of 10)
KEGG pathway arab01100
Organism: Ascochyta rabiei (Eukaryotes > Fungi > Ascomycetes > Dothideomycetes)
Genes are placed on KEGG's reference pathway by orthology. The organism may not use every step.

## Further reactions
* 3,4-Dihydroxyphenylethyleneglycol <=> 3-Methoxy-4-hydroxyphenylethyleneglycol. S-Adenosyl-L-methionine + 3,4-Dihydroxyphenylethyleneglycol <=> S-Adenosyl-L-homocysteine + 3-Methoxy-4-hydroxyphenylethyleneglycol (R04881, EC 2.1.1.6). Catalysed by catechol O-methyltransferase: EKO05_0008276.
* 3,4-Dihydroxymandelate <=> 3-Methoxy-4-hydroxymandelate. S-Adenosyl-L-methionine + 3,4-Dihydroxymandelate <=> S-Adenosyl-L-homocysteine + 3-Methoxy-4-hydroxymandelate (R04887, EC 2.1.1.6). Catalysed by catechol O-methyltransferase: EKO05_0008276.
* L-Noradrenaline <=> L-Normetanephrine. S-Adenosyl-L-methionine + L-Noradrenaline <=> S-Adenosyl-L-homocysteine + L-Normetanephrine (R02534, EC 2.1.1.6). Catalysed by catechol O-methyltransferase: EKO05_0008276.
* Creatinine <=> N-Methylhydantoin. Creatinine + H2O <=> N-Methylhydantoin + Ammonia (R02922, EC 3.5.4.21). Catalysed by cytosine/creatinine deaminase: EKO05_0002410.
* L-Glutamate 5-semialdehyde <=> L-Glutamate. L-Glutamate 5-semialdehyde + NAD+ + H2O <=> L-Glutamate + NADH + H+ (R00245, EC 1.2.1.88). Catalysed by 1-pyrroline-5-carboxylate dehydrogenase: EKO05_0001571, EKO05_0006594.
* 3'-Phosphoadenylyl sulfate <=> Adenylyl sulfate. 3'-Phosphoadenylyl sulfate + H2O <=> Adenylyl sulfate + Orthophosphate (R00508, EC 3.1.3.7). Catalysed by 3'(2'), 5'-bisphosphate nucleotidase: EKO05_0006014, EKO05_0007476.
* Arabinan <=> L-Arabinose. Arabinan + H2O <=> Arabinan + L-Arabinose (R01762, EC 3.2.1.55). Catalysed by alpha-L-arabinofuranosidase: EKO05_0000886, EKO05_0010812; non-reducing end alpha-L-arabinofuranosidase: EKO05_0000059.
* Lactose <=> alpha-D-Glucose + D-Galactose. Lactose + H2O <=> alpha-D-Glucose + D-Galactose (R01678, EC 3.2.1.23). Catalysed by beta-galactosidase: EKO05_0004045, EKO05_0008437, EKO05_0008474.
* Raffinose <=> Sucrose. Raffinose + H2O <=> D-Galactose + Sucrose (R01103, EC 3.2.1.22). Catalysed by alpha-galactosidase: EKO05_0003321, EKO05_0004850, EKO05_0006116, EKO05_0007915.
* Raffinose <=> Melibiose. Raffinose + H2O <=> Melibiose + D-Fructose (R02410, EC 3.2.1.26). Catalysed by beta-fructofuranosidase: EKO05_0003179, EKO05_0009454, EKO05_0010124.
* Melibiose <=> D-Glucose. Melibiose + H2O <=> D-Galactose + D-Glucose (R01101, EC 3.2.1.22). Catalysed by alpha-galactosidase: EKO05_0003321, EKO05_0004850, EKO05_0006116, EKO05_0007915.
* Stachyose <=> D-Gal alpha 1->6D-Gal alpha 1->6D-Glucose. Stachyose + H2O <=> D-Gal alpha 1->6D-Gal alpha 1->6D-Glucose + D-Fructose (R03635, EC 3.2.1.26). Catalysed by beta-fructofuranosidase: EKO05_0003179, EKO05_0009454, EKO05_0010124.
* D-Gal alpha 1->6D-Gal alpha 1->6D-Glucose <=> D-Galactose. D-Gal alpha 1->6D-Gal alpha 1->6D-Glucose + H2O <=> D-Galactose + Melibiose (R05549, EC 3.2.1.22). Catalysed by alpha-galactosidase: EKO05_0003321, EKO05_0004850, EKO05_0006116, EKO05_0007915.
* Raffinose <=> Stachyose. Stachyose + H2O <=> Raffinose + D-Galactose (R03634, EC 3.2.1.22). Catalysed by alpha-galactosidase: EKO05_0003321, EKO05_0004850, EKO05_0006116, EKO05_0007915.
* 1-Alkyl-2-acylglycerol <=> 1-Alkyl-2-acylglycerophosphoethanolamine. CDP-ethanolamine + 1-Alkyl-2-acylglycerol <=> CMP + 1-Alkyl-2-acylglycerophosphoethanolamine (R06364, EC 2.7.8.1). Catalysed by ethanolaminephosphotransferase: EKO05_0002072, EKO05_0004463.
* sn-Glycerol 3-phosphate <=> Glycerol. sn-Glycerol 3-phosphate + H2O <=> Glycerol + Orthophosphate (R00841, EC 3.1.3.21). Catalysed by glycerol-1-phosphatase: EKO05_0001569.
* sn-Glycerol 3-phosphate <=> Glycerone phosphate. sn-Glycerol 3-phosphate + NAD+ <=> Glycerone phosphate + NADH + H+ (R00842, EC 1.1.1.8). Catalysed by glycerol-3-phosphate dehydrogenase (NAD+): EKO05_0008304.
* sn-Glycerol 3-phosphate <=> Glycerol. ATP + Glycerol <=> ADP + sn-Glycerol 3-phosphate (R00847, EC 2.7.1.30). Catalysed by glycerol kinase: EKO05_0005664.
* sn-Glycerol 3-phosphate <=> Glycerone phosphate. sn-Glycerol 3-phosphate + FAD <=> Glycerone phosphate + FADH2 (R00848, EC 1.1.5.3). Catalysed by glycerol-3-phosphate dehydrogenase: EKO05_0007509.
* 1-Acyl-sn-glycerol 3-phosphate <=> Acylglycerone phosphate. 1-Acyl-sn-glycerol 3-phosphate + NADP+ <=> Acylglycerone phosphate + NADPH + H+ (R02756, EC 1.1.1.101). Catalysed by 1-acylglycerone phosphate reductase: EKO05_0006515.
* O-Alkylglycerone phosphate <=> 1-Alkyl-sn-glycero-3-phosphate. 1-Alkyl-sn-glycero-3-phosphate + NADP+ <=> O-Alkylglycerone phosphate + NADPH + H+ (R04360, EC 1.1.1.101). Catalysed by 1-acylglycerone phosphate reductase: EKO05_0006515.
* 2-Acetyl-1-alkyl-sn-glycero-3-phosphocholine <=> 1-Organyl-2-lyso-sn-glycero-3-phosphocholine. Acetyl-CoA + 1-Organyl-2-lyso-sn-glycero-3-phosphocholine <=> CoA + 2-Acetyl-1-alkyl-sn-glycero-3-phosphocholine (R03437, EC 2.3.1.67). Catalysed by lysophospholipid acyltransferase: EKO05_0002739.
* 1-Organyl-2-lyso-sn-glycero-3-phosphocholine <=> 1-Radyl-2-acyl-sn-glycero-3-phosphocholine. 1-Radyl-2-acyl-sn-glycero-3-phosphocholine + H2O <=> 1-Organyl-2-lyso-sn-glycero-3-phosphocholine + Carboxylate (R07387, EC 3.1.1.4). Catalysed by TAG lipase / steryl ester hydrolase / phospholipase A2 / LPA acyltransferase: EKO05_0004301; cytosolic phospholipase A2: EKO05_0000910.
* 2-Acetyl-1-alkyl-sn-glycero-3-phosphocholine <=> 1-Organyl-2-lyso-sn-glycero-3-phosphocholine. 2-Acetyl-1-alkyl-sn-glycero-3-phosphocholine + H2O <=> 1-Organyl-2-lyso-sn-glycero-3-phosphocholine + Acetate (R04452, EC 3.1.1.47). Catalysed by platelet-activating factor acetylhydrolase: EKO05_0003069, EKO05_0003612, EKO05_0003787; platelet-activating factor acetylhydrolase IB subunit alpha: EKO05_0005927.
* 1,2-Diacyl-sn-glycerol <=> Triacylglycerol. Phospholipid + 1,2-Diacyl-sn-glycerol <=> Lysophospholipid + Triacylglycerol (R05333, EC 2.3.1.158). Catalysed by phospholipid:diacylglycerol acyltransferase: EKO05_0000339.
* 1,2-Diacyl-sn-glycerol <=> Phosphatidate. CTP + 1,2-Diacyl-sn-glycerol <=> CDP + Phosphatidate (R09944, EC 2.7.1.174). Catalysed by diacylglycerol kinase (CTP): EKO05_0005731.
* N-Acetyl-D-glucosamine 6-phosphate <=> D-Glucosamine 6-phosphate. N-Acetyl-D-glucosamine 6-phosphate + H2O <=> D-Glucosamine 6-phosphate + Acetate (R02059, EC 3.5.1.25). Catalysed by N-acetylglucosamine-6-phosphate deacetylase: EKO05_0004855, EKO05_0006581.
* cis-4-Hydroxy-D-proline <=> 1-Pyrroline-4-hydroxy-2-carboxylate. cis-4-Hydroxy-D-proline + Oxygen <=> 1-Pyrroline-4-hydroxy-2-carboxylate + Hydrogen peroxide (R04221, EC 1.4.3.3). Catalysed by D-amino-acid oxidase: EKO05_0003849, EKO05_0009234.
* 3-(Methylthio)propanoate <=> 1,2-Dihydroxy-5-(methylthio)pent-1-en-3-one. 1,2-Dihydroxy-5-(methylthio)pent-1-en-3-one + Oxygen <=> 3-(Methylthio)propanoate + Formate + CO (R07363, EC 1.13.11.53). Catalysed by 1,2-dihydroxy-3-keto-5-methylthiopentene dioxygenase: EKO05_0002940.
* 1-Aminocyclopropane-1-carboxylate <=> 2-Oxobutanoate. 1-Aminocyclopropane-1-carboxylate + H2O <=> 2-Oxobutanoate + Ammonia (R00997, EC 3.5.99.7). Catalysed by 1-aminocyclopropane-1-carboxylate deaminase: EKO05_0010754.
* Methanol <=> Formaldehyde. Methanol + Oxygen <=> Formaldehyde + Hydrogen peroxide (R00608, EC 1.1.3.13). Catalysed by alcohol oxidase: EKO05_0000220, EKO05_0000681.
* Phytic acid <=> D-myo-Inositol 1,2,4,5,6-pentakisphosphate. Phytic acid + H2O <=> D-myo-Inositol 1,2,4,5,6-pentakisphosphate + Orthophosphate (R03371, EC 3.1.3.8). Catalysed by 3-phytase: EKO05_0009909.
* Phytic acid <=> 1-Diphosinositol pentakisphosphate. ATP + Phytic acid <=> ADP + 1-Diphosinositol pentakisphosphate (R05799, EC 2.7.4.24). Catalysed by inositol-hexakisphosphate/diphosphoinositol-pentakisphosphate 1-kinase: EKO05_0004723.
* 1-Diphosinositol pentakisphosphate <=> 1D-myo-Inositol 1,5-bis(diphosphate) 2,3,4,6-tetrakisphosphate. ATP + 1-Diphosinositol pentakisphosphate <=> ADP + 1D-myo-Inositol 1,5-bis(diphosphate) 2,3,4,6-tetrakisphosphate (R10548, EC 2.7.4.21). Catalysed by inositol-hexakisphosphate 5-kinase: EKO05_0001527.
* Phytic acid <=> 5-PP-InsP5. ATP + Phytic acid <=> ADP + 5-PP-InsP5 (R09087, EC 2.7.4.21). Catalysed by inositol-hexakisphosphate 5-kinase: EKO05_0001527.
* 5-PP-InsP5 <=> 1D-myo-Inositol 1,5-bis(diphosphate) 2,3,4,6-tetrakisphosphate. ATP + 5-PP-InsP5 <=> ADP + 1D-myo-Inositol 1,5-bis(diphosphate) 2,3,4,6-tetrakisphosphate (R08964, EC 2.7.4.24). Catalysed by inositol-hexakisphosphate/diphosphoinositol-pentakisphosphate 1-kinase: EKO05_0004723.
* 1-Acylglycerol <=> 1,2-Diacyl-sn-glycerol. Acyl-CoA + 1-Acylglycerol <=> CoA + 1,2-Diacyl-sn-glycerol (R03755, EC 2.3.1.22). Catalysed by 2-acylglycerol O-acyltransferase 2: EKO05_0008097.
* 1-Acylglycerol <=> 1,2-Diacyl-sn-glycerol. 2,3-Dehydroacyl-CoA + 1-Acylglycerol <=> CoA + 1,2-Diacyl-sn-glycerol (R03756, EC 2.3.1.22). Catalysed by 2-acylglycerol O-acyltransferase 2: EKO05_0008097.
* Lactosylceramide <=> Globotriaosylceramide. H2O + Globotriaosylceramide <=> D-Galactose + Lactosylceramide (R05961, EC 3.2.1.22). Catalysed by alpha-galactosidase: EKO05_0003321, EKO05_0004850, EKO05_0006116, EKO05_0007915.
* Globotriaosylceramide <=> Globoside. H2O + Globoside <=> N-Acetyl-D-galactosamine + Globotriaosylceramide (R05963, EC 3.2.1.52). Catalysed by hexosaminidase: EKO05_0001052, EKO05_0007663, EKO05_0009730.
* GM3 <=> GM2. GM2 + H2O <=> GM3 + N-Acetyl-D-galactosamine (R06004, EC 3.2.1.52). Catalysed by hexosaminidase: EKO05_0001052, EKO05_0007663, EKO05_0009730.
* Pectate <=> D-Galacturonate. Pectate + H2O <=> D-Galacturonate + Pectate (R01982, EC 3.2.1.15, 3.2.1.67). Catalysed by polygalacturonase: EKO05_0001774, EKO05_0003403, EKO05_0009305, EKO05_0010714, EKO05_0011208; galacturan 1,4-alpha-galacturonidase: EKO05_0001140, EKO05_0001379, EKO05_0002710, EKO05_0009623, EKO05_0010055.
* Pectate <=> 4-(4-Deoxy-alpha-D-gluc-4-enuronosyl)-D-galacturonate. Pectate <=> 4-(4-Deoxy-alpha-D-gluc-4-enuronosyl)-D-galacturonate + Pectate (R02361, EC 4.2.2.2). Catalysed by pectate lyase: EKO05_0005011, EKO05_0007190, EKO05_0007197, EKO05_0008849, EKO05_0009148, EKO05_0010859; pectate lyase: EKO05_0000453, EKO05_0001145, EKO05_0001342, EKO05_0005974, EKO05_0006039, EKO05_0009010, EKO05_0009424, EKO05_0010410, EKO05_0010718, EKO05_0010726.
* Phosphatidylethanolamine <=> Phosphatidate. Phosphatidylethanolamine + H2O <=> Ethanolamine + Phosphatidate (R02051, EC 3.1.4.4). Catalysed by phospholipase D1/2: EKO05_0000952, EKO05_0007757, EKO05_0010423.
* CDP-diacylglycerol <=> Phosphatidylglycerophosphate. CDP-diacylglycerol + sn-Glycerol 3-phosphate <=> CMP + Phosphatidylglycerophosphate (R01801, EC 2.7.8.5). Catalysed by CDP-diacylglycerol---glycerol-3-phosphate 3-phosphatidyltransferase: EKO05_0003097.
* Phosphatidylglycerophosphate <=> Phosphatidylglycerol. Phosphatidylglycerophosphate + H2O <=> Phosphatidylglycerol + Orthophosphate (R02029, EC 3.1.3.27). Catalysed by phosphatidylglycerophosphatase: EKO05_0005495.
* CDP-diacylglycerol + Phosphatidylglycerol <=> Cardiolipin. Phosphatidylglycerol + CDP-diacylglycerol <=> Cardiolipin + CMP (R02030, EC 2.7.8.41). Catalysed by cardiolipin synthase (CMP-forming): EKO05_0002973.
* D-Glucose 6-phosphate <=> D-Glucose. ATP + D-Glucose <=> ADP + D-Glucose 6-phosphate (R00299, EC 2.7.1.1). Catalysed by hexokinase: EKO05_0000497, EKO05_0004858, EKO05_0006417, EKO05_0009569.
* D-Glucose 6-phosphate <=> D-Fructose 6-phosphate (R00771, EC 5.3.1.9). Catalysed by glucose-6-phosphate isomerase: EKO05_0010949.
* D-Glucose 6-phosphate <=> 1D-myo-Inositol 3-phosphate (R07324, EC 5.5.1.4). Catalysed by myo-inositol-1-phosphate synthase: EKO05_0005391.
* D-Ornithine <=> 5-Amino-2-oxopentanoic acid. D-Ornithine + H2O + Oxygen <=> 5-Amino-2-oxopentanoic acid + Ammonia + Hydrogen peroxide (R02457, EC 1.4.3.3). Catalysed by D-amino-acid oxidase: EKO05_0003849, EKO05_0009234.
* D-Ornithine <=> D-Arginine. D-Arginine + H2O <=> D-Ornithine + Urea (R02458, EC 3.5.3.10). Catalysed by guanidinobutyrase / D-arginase: EKO05_0001654, EKO05_0006375, EKO05_0009143.
* Lactosylceramide <=> Glucosylceramide. Lactosylceramide + H2O <=> Glucosylceramide + D-Galactose (R03355, EC 3.2.1.23). Catalysed by beta-galactosidase: EKO05_0004045, EKO05_0008437, EKO05_0008474.
* Lactosylceramide sulfate <=> Gangliotriaosylceramide-II3 sulfate. Gangliotriaosylceramide-II3 sulfate + H2O <=> Lactosylceramide sulfate + N-Acetyl-D-galactosamine (R12963, EC 3.2.1.52). Catalysed by hexosaminidase: EKO05_0001052, EKO05_0007663, EKO05_0009730.
* Glutathione <=> Cys-Gly. Glutathione + H2O <=> Cys-Gly + L-Glutamate (R00494, EC 3.4.19.13). Catalysed by gamma-glutamyltranspeptidase / glutathione hydrolase: EKO05_0006072, EKO05_0008139.
* Cys-Gly <=> Glycine + L-Cysteine. Cys-Gly + H2O <=> L-Cysteine + Glycine (R00899, EC 3.4.13.-). Catalysed by Cys-Gly metallodipeptidase DUG1: EKO05_0003441.
* Glutathione <=> (5-L-Glutamyl)-L-amino acid. Glutathione + L-Amino acid <=> Cys-Gly + (5-L-Glutamyl)-L-amino acid (R01262, EC 2.3.2.2). Catalysed by gamma-glutamyltranspeptidase / glutathione hydrolase: EKO05_0006072, EKO05_0008139.
* Glutathione <=> R-S-Glutathione. RX + Glutathione <=> Halide + R-S-Glutathione (R03522, EC 2.5.1.18). Catalysed by glutathione S-transferase: EKO05_0000269, EKO05_0001753, EKO05_0003375, EKO05_0004378, EKO05_0005651, EKO05_0006298, EKO05_0006956, EKO05_0007916, EKO05_0008843, EKO05_0009762, EKO05_0009913, EKO05_0010448, EKO05_0011234.
* R-S-Glutathione <=> R-S-Cysteinylglycine. R-S-Glutathione + H2O <=> R-S-Cysteinylglycine + L-Glutamate (R03916, EC 2.3.2.2). Catalysed by gamma-glutamyltranspeptidase / glutathione hydrolase: EKO05_0006072, EKO05_0008139.
* R-S-Cysteinylglycine <=> S-Substituted L-cysteine. R-S-Cysteinylglycine + H2O <=> S-Substituted L-cysteine + Glycine (R04951, EC 3.4.13.-). Catalysed by Cys-Gly metallodipeptidase DUG1: EKO05_0003441.
* Glutathione disulfide <=> Glutathione. 2 Glutathione + NADP+ <=> Glutathione disulfide + NADPH + H+ (R00115, EC 1.8.1.7). Catalysed by glutathione reductase (NADPH): EKO05_0007563.
* Glutathione <=> 5-Oxoproline + Cys-Gly. Glutathione <=> Cys-Gly + 5-Oxoproline (R11861, EC 4.3.2.7). Catalysed by glutathione-specific gamma-glutamylcyclotransferase: EKO05_0002209.
* Glutathione disulfide <=> Glutathione. 2 Glutathione + ROOH <=> Glutathione disulfide + H2O + ROH (R12578, EC 1.11.1.27). Catalysed by glutaredoxin/glutathione-dependent peroxiredoxin: EKO05_0000550, EKO05_0004080.
* Dolichyl diphosphate <=> Dolichyl phosphate. Dolichyl diphosphate + H2O <=> Dolichyl phosphate + Orthophosphate (R01004, EC 3.6.1.43). Catalysed by dolichyldiphosphatase: EKO05_0008827.
* Nitroalkane <=> Nitrite. Ethylnitronate + Oxygen + Reduced FMN <=> Acetaldehyde + Nitrite + FMN + H2O (R00025, EC 1.13.12.16). Catalysed by nitronate monooxygenase: EKO05_0001163, EKO05_0008105.
* Peptide <=> L-Proline. Peptide + H2O <=> L-Proline + Peptide (R00135, EC 3.4.11.5). Catalysed by proline iminopeptidase: EKO05_0003806.
* P1,P3-Bis(5'-adenosyl) triphosphate <=> ADP. P1,P3-Bis(5'-adenosyl) triphosphate + H2O <=> ADP + AMP (R00187, EC 3.6.1.29). Catalysed by bis(5'-adenosyl)-triphosphatase: EKO05_0011044.
* 4-Hydroxy-2-oxoglutarate <=> Glyoxylate. 4-Hydroxy-2-oxoglutarate <=> Pyruvate + Glyoxylate (R00470, EC 4.1.3.16). Catalysed by 4-hydroxy-2-oxoglutarate aldolase: EKO05_0002435, EKO05_0006593, EKO05_0008024, EKO05_0009845.
* L-Asparagine <=> L-Aspartate. L-Asparagine + H2O <=> L-Aspartate + Ammonia (R00485, EC 3.5.1.1). Catalysed by L-asparaginase: EKO05_0003967, EKO05_0009177.
* Formamide <=> Ammonia. Formamide + H2O <=> Formate + Ammonia (R00524, EC 3.5.1.49). Catalysed by formamidase: EKO05_0000369.
* Nitrile <=> Ammonia. Nitrile + 2 H2O <=> Carboxylate + Ammonia (R00540, EC 3.5.5.1). Catalysed by nitrilase: EKO05_0000650, EKO05_0000949, EKO05_0005256, EKO05_0007059.
* L-Asparagine <=> L-Aspartate. ATP + L-Aspartate + L-Glutamine + H2O <=> AMP + Diphosphate + L-Asparagine + L-Glutamate (R00578, EC 6.3.5.4). Catalysed by asparagine synthase (glutamine-hydrolysing): EKO05_0001994, EKO05_0007494.
* ITP <=> IDP. ITP + H2O <=> IDP + Orthophosphate (R00719, EC 3.6.1.5). Catalysed by Golgi apyrase: EKO05_0009043.
* IDP <=> IMP. IDP + H2O <=> IMP + Orthophosphate (R00961, EC 3.6.1.5). Catalysed by Golgi apyrase: EKO05_0009043.
* ITP <=> IMP. ITP + H2O <=> IMP + Diphosphate (R00720, EC 3.6.1.66). Catalysed by XTP/dITP diphosphohydrolase: EKO05_0003113.
* ITP <=> IDP. ATP + IDP <=> ADP + ITP (R00722, EC 2.7.4.6). Catalysed by nucleoside-diphosphate kinase: EKO05_0010141.
* Ethanol <=> Acetaldehyde. Ethanol + NADP+ <=> Acetaldehyde + NADPH + H+ (R00746, EC 1.1.1.2). Catalysed by alcohol dehydrogenase (NADP+): EKO05_0001305, EKO05_0001835, EKO05_0002038, EKO05_0006670.
* Ethanol <=> Acetaldehyde. Ethanol + NAD+ <=> Acetaldehyde + NADH + H+ (R00754, EC 1.1.1.1). Catalysed by S-(hydroxymethyl)glutathione dehydrogenase / alcohol dehydrogenase: EKO05_0007777; alcohol dehydrogenase, propanol-preferring: EKO05_0006304, EKO05_0007670, EKO05_0009110, EKO05_0011425.
* 2-(alpha-Hydroxyethyl)thiamine diphosphate <=> Acetaldehyde. Acetaldehyde + Thiamin diphosphate <=> 2-(alpha-Hydroxyethyl)thiamine diphosphate (R00755, EC 4.1.1.1). Catalysed by pyruvate decarboxylase: EKO05_0003305, EKO05_0006739, EKO05_0009800.
* Mannitol <=> D-Fructose. Mannitol + NAD+ <=> D-Fructose + NADH + H+ (R00868, EC 1.1.1.67). Catalysed by mannitol 2-dehydrogenase: EKO05_0010727.
* Mannitol <=> D-Fructose. Mannitol + NADP+ <=> D-Fructose + NADPH + H+ (R00870, EC 1.1.1.138). Catalysed by mannitol 2-dehydrogenase (NADP+): EKO05_0010067.
* D-Sorbitol <=> D-Fructose. D-Sorbitol + NAD+ <=> D-Fructose + NADH + H+ (R00875, EC 1.1.1.14). Catalysed by L-iditol 2-dehydrogenase: EKO05_0006324, EKO05_0011348.
* Dolichyl phosphate D-mannose <=> GDP-mannose + Dolichyl phosphate. GDP-mannose + Dolichyl phosphate <=> GDP + Dolichyl phosphate D-mannose (R01009, EC 2.4.1.83). Catalysed by dolichol-phosphate mannosyltransferase: EKO05_0004952; dolichol phosphate-mannose biosynthesis regulatory protein: EKO05_0004415; dolichol-phosphate mannosyltransferase subunit 3: EKO05_0004971.
* D-Ribose <=> D-Ribose 5-phosphate. ATP + D-Ribose <=> ADP + D-Ribose 5-phosphate (R01051, EC 2.7.1.15). Catalysed by ribokinase: EKO05_0009882.
* ADP-ribose <=> D-Ribose 5-phosphate. ADP-ribose + H2O <=> AMP + D-Ribose 5-phosphate (R01054, EC 3.6.1.13, 3.6.1.-). Catalysed by ADP-ribose diphosphatase: EKO05_0000856, EKO05_0006693, EKO05_0011395.
* Nicotinamide-beta-riboside <=> Nicotinamide. Nicotinamide-beta-riboside + H2O <=> Nicotinamide + D-Ribose (R01273, EC 3.2.2.3). Catalysed by uridine nucleosidase: EKO05_0003487.
* 2-Oxosuccinamate <=> Oxaloacetate. 2-Oxosuccinamate + H2O <=> Oxaloacetate + Ammonia (R00348, EC 3.5.1.3). Catalysed by omega-amidase: EKO05_0003733.
* Acyl-[acyl-carrier protein] <=> trans-2,3-Dehydroacyl-[acyl-carrier protein]. Acyl-[acyl-carrier protein] + NADP+ <=> trans-2,3-Dehydroacyl-[acyl-carrier protein] + NADPH + H+ (R01404, EC 1.3.1.-). Catalysed by fatty acid synthase subunit beta, fungi type: EKO05_0004891; mitochondrial enoyl-[acyl-carrier protein] reductase / trans-2-enoyl-CoA reductase: EKO05_0004650.
* Formamide <=> Hydrogen cyanide. Formamide <=> Hydrogen cyanide + H2O (R01408, EC 4.2.1.66). Catalysed by cyanide hydratase: EKO05_0006110.
* 5-Methylcytosine <=> Thymine. 5-Methylcytosine + H2O <=> Thymine + Ammonia (R01411, EC 3.5.4.1). Catalysed by cytosine/creatinine deaminase: EKO05_0002410.
* 1,4-beta-D-Xylan <=> D-Xylose. D-Xylose + 1,4-beta-D-Xylan <=> 1,4-beta-D-Xylan + H2O (R01433, EC 3.2.1.37). Catalysed by xylan 1,4-beta-xylosidase: EKO05_0004483; xylan 1,4-beta-xylosidase: EKO05_0010579.
* D-Arabinono-1,4-lactone <=> Dehydro-D-arabinono-1,4-lactone. D-Arabinono-1,4-lactone + Oxygen <=> Dehydro-D-arabinono-1,4-lactone + Hydrogen peroxide (R02715, EC 1.1.3.37). Catalysed by D-arabinono-1,4-lactone oxidase: EKO05_0007074.
* D-Xylose <=> D-Xylonolactone. D-Xylose + NADP+ <=> D-Xylonolactone + NADPH + H+ (R01430, EC 1.1.1.179). Catalysed by D-xylose 1-dehydrogenase (NADP+, D-xylono-1,5-lactone-forming): EKO05_0008023.
* D-Xylose <=> Xylitol. Xylitol + NADP+ <=> D-Xylose + NADPH + H+ (R01431, EC 1.1.1.307, 1.1.1.431). Catalysed by D-xylose reductase: EKO05_0011455.
* D-Xylose <=> Xylitol. Xylitol + NAD+ <=> D-Xylose + NADH + H+ (R09477, EC 1.1.1.307, 1.1.1.430). Catalysed by D-xylose reductase: EKO05_0011455.
* Deoxycytidine <=> dCMP. dCMP + H2O <=> Deoxycytidine + Orthophosphate (R01664, EC 3.1.3.5, 3.1.3.89). Catalysed by 5'/3'-nucleotidase: EKO05_0002036; 5'-deoxynucleotidase: EKO05_0011059.
* Pyridoxal <=> Pyridoxine. Pyridoxine + NADP+ <=> Pyridoxal + NADPH + H+ (R01708, EC 1.1.1.65). Catalysed by pyridoxine 4-dehydrogenase: EKO05_0001282.
* Pyridoxal <=> Pyridoxamine. Pyridoxamine + H2O + Oxygen <=> Pyridoxal + Ammonia + Hydrogen peroxide (R01710, EC 1.4.3.5). Catalysed by pyridoxamine 5'-phosphate oxidase: EKO05_0009173.
* Pyridoxal <=> Pyridoxine. Pyridoxine + Oxygen <=> Pyridoxal + Hydrogen peroxide (R01711, EC 1.4.3.5). Catalysed by pyridoxamine 5'-phosphate oxidase: EKO05_0009173.
* (R)-S-Lactoylglutathione <=> (R)-Lactate. (R)-S-Lactoylglutathione + H2O <=> Glutathione + (R)-Lactate (R01736, EC 3.1.2.6). Catalysed by hydroxyacylglutathione hydrolase: EKO05_0005262.
* O-Acetyl-L-homoserine <=> L-Homoserine. Acetyl-CoA + L-Homoserine <=> CoA + O-Acetyl-L-homoserine (R01776, EC 2.3.1.31). Catalysed by homoserine O-acetyltransferase/O-succinyltransferase: EKO05_0011307.
* Quinate <=> 3-Dehydroquinate. Quinate + NAD+ <=> 3-Dehydroquinate + NADH + H+ (R01872, EC 1.1.1.24). Catalysed by quinate dehydrogenase: EKO05_0007380.
* ADP-ribose <=> alpha-D-Ribose 1-phosphate. ADP-ribose + H2O <=> alpha-D-Ribose 1-phosphate + AMP (R01885, EC 3.6.1.21). Catalysed by ADP-sugar diphosphatase: EKO05_0007730, EKO05_0011330.
* D-Glucosamine <=> D-Glucosamine 6-phosphate. ATP + D-Glucosamine <=> ADP + D-Glucosamine 6-phosphate (R01961, EC 2.7.1.1). Catalysed by hexokinase: EKO05_0000497, EKO05_0004858, EKO05_0006417, EKO05_0009569.
* D-Glucosamine <=> D-Glucosaminide. D-Glucosamine + D-Glucosaminide <=> D-Glucosaminide + H2O (R01966, EC 3.2.1.165). Catalysed by exo-1,4-beta-D-glucosaminidase: EKO05_0010065.
* O-Acetyl-L-homoserine <=> L-Homocysteine. O-Acetyl-L-homoserine + Thiosulfate + Thioredoxin + H+ <=> L-Homocysteine + Sulfite + Thioredoxin disulfide + Acetate (R02026). Catalysed by cystathionine gamma-synthase: EKO05_0009632.
* Imidazole-4-acetaldehyde <=> Imidazole-4-acetate. Imidazole-4-acetaldehyde + NAD+ + H2O <=> Imidazole-4-acetate + NADH + H+ (R04065, EC 1.2.1.3). Catalysed by aldehyde dehydrogenase (NAD+): EKO05_0001639, EKO05_0002845, EKO05_0003369, EKO05_0004335, EKO05_0008438.
* D-Mannitol 1-phosphate <=> D-Fructose 6-phosphate. D-Mannitol 1-phosphate + NAD+ <=> D-Fructose 6-phosphate + NADH + H+ (R00758, EC 1.1.1.17). Catalysed by mannitol-1-phosphate 5-dehydrogenase: EKO05_0011189.
* 5alpha-Pregnane-3,20-dione <=> Progesterone. 5alpha-Pregnane-3,20-dione + NADP+ <=> Progesterone + NADPH + H+ (R02208, EC 1.3.1.22). Catalysed by 3-oxo-5-alpha-steroid 4-dehydrogenase 3 / polyprenol reductase: EKO05_0003469.
* Arachidonate <=> Phosphatidylcholine. Phosphatidylcholine + H2O <=> 1-Acyl-sn-glycero-3-phosphocholine + Arachidonate (R01317, EC 3.1.1.4). Catalysed by TAG lipase / steryl ester hydrolase / phospholipase A2 / LPA acyltransferase: EKO05_0004301; cytosolic phospholipase A2: EKO05_0000910.
* Nicotinamide-beta-riboside <=> Nicotinamide. Nicotinamide-beta-riboside + Orthophosphate <=> Nicotinamide + alpha-D-Ribose 1-phosphate (R02294, EC 2.4.2.1). Catalysed by purine-nucleoside phosphorylase: EKO05_0003084.
* Nicotinamide-beta-riboside <=> Nicotinamide D-ribonucleotide. Nicotinamide D-ribonucleotide + H2O <=> Nicotinamide-beta-riboside + Orthophosphate (R02323, EC 3.1.3.5, 3.1.3.-). Catalysed by 5'/3'-nucleotidase: EKO05_0002036; IMP and pyridine-specific 5'-nucleotidase: EKO05_0004654; pyrimidine and pyridine-specific 5'-nucleotidase: EKO05_0000719.
* Nicotinamide D-ribonucleotide <=> NAD+. NAD+ + H2O <=> AMP + Nicotinamide D-ribonucleotide (R00103, EC 3.6.1.22). Catalysed by NAD+ diphosphatase: EKO05_0010083.
* Nicotinamide D-ribonucleotide <=> NAD+. ATP + Nicotinamide D-ribonucleotide <=> Diphosphate + NAD+ (R00137, EC 2.7.7.1, 2.7.7.18). Catalysed by nicotinamide mononucleotide adenylyltransferase: EKO05_0010559; nicotinamide-nucleotide adenylyltransferase: EKO05_0007535.
* Nicotinamide-beta-riboside <=> Nicotinamide D-ribonucleotide. ATP + Nicotinamide-beta-riboside <=> ADP + Nicotinamide D-ribonucleotide (R02324, EC 2.7.1.22). Catalysed by nicotinamide/nicotinate riboside kinase: EKO05_0006195.
* L-Rhamnofuranose <=> L-Rhamnono-1,4-lactone. L-Rhamnofuranose + NAD+ <=> L-Rhamnono-1,4-lactone + NADH + H+ (R03942, EC 1.1.1.173). Catalysed by L-rhamnose 1-dehydrogenase: EKO05_0003752.
* L-Rhamnono-1,4-lactone <=> L-Rhamnonate. L-Rhamnono-1,4-lactone + H2O <=> L-Rhamnonate (R03772, EC 3.1.1.65). Catalysed by L-rhamnono-1,4-lactonase: EKO05_0003753.
* L-Rhamnonate <=> 2-Dehydro-3-deoxy-L-rhamnonate. L-Rhamnonate <=> 2-Dehydro-3-deoxy-L-rhamnonate + H2O (R03774, EC 4.2.1.90). Catalysed by L-rhamnonate dehydratase: EKO05_0003847.
* 2-Dehydro-3-deoxy-L-rhamnonate <=> (S)-Lactaldehyde. 2-Dehydro-3-deoxy-L-rhamnonate <=> (S)-Lactaldehyde + Pyruvate (R02261, EC 4.1.2.53). Catalysed by 2-keto-3-deoxy-L-rhamnonate aldolase: EKO05_0000414.
* Deoxycytidine <=> Deoxyuridine. Deoxycytidine + H2O <=> Deoxyuridine + Ammonia (R02485, EC 3.5.4.5). Catalysed by cytidine deaminase: EKO05_0001987.
* Deoxyuridine <=> dUMP. dUMP + H2O <=> Deoxyuridine + Orthophosphate (R02102, EC 3.1.3.5, 3.1.3.89). Catalysed by 5'/3'-nucleotidase: EKO05_0002036; 5'-deoxynucleotidase: EKO05_0011059.
* Deoxyuridine <=> Uracil. Deoxyuridine + Orthophosphate <=> Uracil + 2-Deoxy-D-ribose 1-phosphate (R02484, EC 2.4.2.1). Catalysed by purine-nucleoside phosphorylase: EKO05_0003084.
* Cinnamoyl-CoA <=> trans-Cinnamate. ATP + trans-Cinnamate + CoA <=> AMP + Diphosphate + Cinnamoyl-CoA (R02255, EC 6.2.1.12). Catalysed by 4-coumarate--CoA ligase: EKO05_0000312, EKO05_0007834.
* (R)-S-Lactoylglutathione <=> Methylglyoxal. (R)-S-Lactoylglutathione <=> Glutathione + Methylglyoxal (R02530, EC 4.4.1.5). Catalysed by lactoylglutathione lyase: EKO05_0003019, EKO05_0010637.
* Prostaglandin F2alpha <=> Prostaglandin E2. Prostaglandin F2alpha + NADP+ <=> Prostaglandin E2 + NADPH + H+ (R02581, EC 1.1.1.184, 1.1.1.189). Catalysed by carbonyl reductase 1: EKO05_0004753, EKO05_0006539.
* N-Trimethyl-2-aminoethylphosphonate <=> CMP-N-trimethyl-2-aminoethylphosphonate. CTP + N-Trimethyl-2-aminoethylphosphonate <=> Diphosphate + CMP-N-trimethyl-2-aminoethylphosphonate (R02590, EC 2.7.7.15). Catalysed by choline-phosphate cytidylyltransferase: EKO05_0007310.
* beta-D-Fructose 6-phosphate <=> alpha-D-Glucose 6-phosphate. alpha-D-Glucose 6-phosphate <=> beta-D-Fructose 6-phosphate (R02740, EC 5.3.1.9). Catalysed by glucose-6-phosphate isomerase: EKO05_0010949.
* 2-Deoxy-D-ribose 5-phosphate <=> Deoxyribose. 2-Deoxy-D-ribose 5-phosphate + ADP <=> Deoxyribose + ATP (R02750, EC 2.7.1.15). Catalysed by ribokinase: EKO05_0009882.
* 3-Oxoacyl-[acyl-carrier protein] <=> (3R)-3-Hydroxyacyl-[acyl-carrier protein]. (3R)-3-Hydroxyacyl-[acyl-carrier protein] + NADP+ <=> 3-Oxoacyl-[acyl-carrier protein] + NADPH + H+ (R02767, EC 1.1.1.100). Catalysed by 3-oxoacyl-[acyl-carrier protein] reductase: EKO05_0005081, EKO05_0006932, EKO05_0007914, EKO05_0009772.
* XTP <=> Xanthosine 5'-phosphate. XTP + H2O <=> Xanthosine 5'-phosphate + Diphosphate (R02720, EC 3.6.1.66). Catalysed by XTP/dITP diphosphohydrolase: EKO05_0003113.
* Pantetheine <=> Pantetheine 4'-phosphate. ATP + Pantetheine <=> ADP + Pantetheine 4'-phosphate (R02971, EC 2.7.1.33). Catalysed by type II pantothenate kinase: EKO05_0005069.
* Leukotriene B4 <=> Leukotriene A4. Leukotriene A4 + H2O <=> Leukotriene B4 (R03057, EC 3.3.2.6). Catalysed by leukotriene-A4 hydrolase: EKO05_0010995.
* 3-Mercaptolactate <=> Mercaptopyruvate. 3-Mercaptolactate + NAD+ <=> Mercaptopyruvate + NADH + H+ (R03104, EC 1.1.1.27). Catalysed by L-lactate dehydrogenase: EKO05_0007924, EKO05_0008220.
* O-Acetyl-L-homoserine <=> L-Cystathionine. O-Acetyl-L-homoserine + L-Cysteine <=> L-Cystathionine + Acetate (R03217, EC 2.5.1.48). Catalysed by cystathionine gamma-synthase: EKO05_0009632.
* 4-Trimethylammoniobutanal <=> 4-Trimethylammoniobutanoate. 4-Trimethylammoniobutanal + NAD+ + H2O <=> 4-Trimethylammoniobutanoate + NADH + H+ (R03283, EC 1.2.1.3). Catalysed by aldehyde dehydrogenase (NAD+): EKO05_0001639, EKO05_0002845, EKO05_0003369, EKO05_0004335, EKO05_0008438.
* Pseudouridine <=> Pseudouridine 5'-phosphate. ATP + Pseudouridine <=> ADP + Pseudouridine 5'-phosphate (R03315, EC 2.7.1.83). Catalysed by pseudouridylate synthase / pseudouridine kinase: EKO05_0000528.
* N6,N6,N6-Trimethyl-L-lysine <=> (3S)-3-Hydroxy-N6,N6,N6-trimethyl-L-lysine. N6,N6,N6-Trimethyl-L-lysine + 2-Oxoglutarate + Oxygen <=> (3S)-3-Hydroxy-N6,N6,N6-trimethyl-L-lysine + Succinate + CO2 (R03451, EC 1.14.11.8). Catalysed by trimethyllysine dioxygenase: EKO05_0004820.
